Amino sugar and nucleotide sugar metabolism in Aggregatibacter actinomycetemcomitans ANH9381
Subsystem of Path2Models BMID000000140347, a genome-scale metabolic model of Aggregatibacter actinomycetemcomitans ANH9381. It holds 33 reactions and 52 genes.
The model assigns no subsystems; reactions are grouped by the KEGG pathway of their KEGG reaction, so a group may be only a fragment of its pathway. Arrows are two-way because the pipeline did not curate directions.

reaction | equation | compartment | EC | gene rule | PMID
D-mannose 6-phosphate 1,6-phosphomutase | alpha-D-mannose 1-phosphate(2-) <=> D-mannopyranose 6-phosphate(2-) | intracellular | 5.4.2.8 | ANH9381_0469 or ANH9381_0984 or MetaCyc_GHNV_448_MONOMER or MetaCyc_GHNV_949_MONOMER | -
Protein-N(pai)-phosphohistidine:sugar N(pai)-phosphotransferase | 2 H(+) + D-mannopyranose 6-phosphate(2-) + Protein histidine <=> D-mannopyranose + Protein N(pi)-phospho-L-histidine | intracellular | 2.7.1.69 | ANH9381_0488 or ANH9381_0489 or ANH9381_0490 or ANH9381_0656 or ANH9381_0657 or ANH9381_0658 | -
Protein-N(pai)-phosphohistidine:sugar N(pai)-phosphotransferase | 2 H(+) + alpha-D-glucose 6-phosphate(2-) + Protein histidine <=> D-glucopyranose + Protein N(pi)-phospho-L-histidine | intracellular | 2.7.1.69 | ANH9381_1304 or ANH9381_1487 | -
Protein-N(pai)-phosphohistidine:sugar N(pai)-phosphotransferase | 2 H(+) + N-acetyl-beta-muramate 6-phosphate + Protein histidine <=> N-acetylmuramate + Protein N(pi)-phospho-L-histidine | intracellular | 2.7.1.69 | ANH9381_1304 | -
Protein-N(pai)-phosphohistidine:sugar N(pai)-phosphotransferase | 2 H(+) + N-acetyl-D-glucosamine 6-phosphate + Protein histidine <=> N-acetyl-D-glucosamine + Protein N(pi)-phospho-L-histidine | intracellular | 2.7.1.69 | ANH9381_1958 | -
chitobiose N-acetylglucosaminohydrolase | N,N'-diacetylchitobiose + H2O <=> 2 N-acetyl-D-glucosamine | intracellular | 3.2.1.52 | ANH9381_0139 or ANH9381_1191 or MetaCyc_GHNV_130_MONOMER | -
ATP:D-mannose 6-phosphotransferase | H(+) + D-mannopyranose 6-phosphate(2-) + ADP <=> D-mannopyranose + ATP | intracellular | 2.7.1.1, 2.7.1.7 | ANH9381_0488 or ANH9381_0489 or ANH9381_0490 or ANH9381_0656 or ANH9381_0657 or ANH9381_0658 | -
D-mannose-6-phosphate aldose-ketose-isomerase | beta-D-fructofuranose 6-phosphate(2-) <=> D-mannopyranose 6-phosphate(2-) | intracellular | 5.3.1.8 | ANH9381_1485 or MetaCyc_GHNV_1436_MONOMER | -
UDP-glucose 4-epimerase | UDP-D-glucose(2-) <=> UDP-alpha-D-galactose | intracellular | 5.1.3.2 | ANH9381_1499 or MetaCyc_GHNV_1450_MONOMER | -
UDP-glucose:alpha-D-galactose-1-phosphate uridylyltransferase | alpha-D-galactose 1-phosphate(2-) + UDP-D-glucose(2-) <=> alpha-D-glucose 1-phosphate(2-) + UDP-alpha-D-galactose | intracellular | 2.7.7.12 | ANH9381_1174 or MetaCyc_GHNV_1135_MONOMER | -
UTP:alpha-D-glucose-1-phosphate uridylyltransferase | H(+) + diphosphate(3-) + UDP-D-glucose(2-) <=> H(+) + UTP (3-) + alpha-D-glucose 1-phosphate(2-) | intracellular | 2.7.7.9 | ANH9381_0983 or MetaCyc_GHNV_948_MONOMER | -
ATP:alpha-D-glucose-1-phosphate adenylyltransferase | H(+) + ATP + alpha-D-glucose 1-phosphate(2-) <=> diphosphate(3-) + ADP-D-glucose | intracellular | 2.7.7.27 | ANH9381_1655 or MetaCyc_GHNV_1597_MONOMER | -
UTP:N-acetyl-alpha-D-glucosamine-1-phosphate uridylyltransferase | H(+) + diphosphate(3-) + UDP-N-acetyl-alpha-D-glucosamine(2-) <=> H(+) + UTP (3-) + N-acetyl-alpha-D-glucosamine 1-phosphate(2-) | intracellular | 2.7.7.23 | ANH9381_0607 or MetaCyc_GHNV_581_MONOMER | -
Acetyl-CoA:D-glucosamine-1-phosphate N-acetyltransferase | H(+) + CoA + N-acetyl-alpha-D-glucosamine 1-phosphate(2-) <=> acetyl-CoA(4-) + alpha-D-glucosamine 1-phosphate(1-) | intracellular | 2.3.1.157 | ANH9381_0607 or MetaCyc_GHNV_581_MONOMER | -
acetyl-CoA:D-glucosamine-6-phosphate N-acetyltransferase | H(+) + CoA + N-acetyl-D-glucosamine 6-phosphate <=> acetyl-CoA(4-) + 2-ammonio-2-deoxy-D-glucopyranose 6-phosphate(1-) | intracellular | 2.3.1.4 | ANH9381_1948 | -
L-glutamine:D-fructose-6-phosphate isomerase (deaminating) | L-glutamine zwitterion + beta-D-fructofuranose 6-phosphate(2-) <=> 2-ammonio-2-deoxy-D-glucopyranose 6-phosphate(1-) + L-glutamate | intracellular | 2.6.1.16 | ANH9381_1013 or ANH9381_1221 or ANH9381_1950 or MetaCyc_GHNV_977_MONOMER or MetaCyc_GHNV_980_MONOMER | -
D-glucosamine-6-phosphate aminohydrolase (ketol isomerizing) | H2O + 2-ammonio-2-deoxy-D-glucopyranose 6-phosphate(1-) <=> NH4(+) + beta-D-fructofuranose 6-phosphate(2-) | intracellular | 3.5.99.6 | ANH9381_1950 or ANH9381_1221 or ANH9381_1013 or MetaCyc_GHNV_837_MONOMER | -
alpha-D-Glucose 6-phosphate ketol-isomerase | beta-D-fructofuranose 6-phosphate(2-) <=> alpha-D-glucose 6-phosphate(2-) | intracellular | 5.3.1.9 | ANH9381_1321 or MetaCyc_GHNV_1278_MONOMER | -
alpha-D-Glucose 1-phosphate 1,6-phosphomutase | alpha-D-glucose 6-phosphate(2-) <=> alpha-D-glucose 1-phosphate(2-) | intracellular | 5.4.2.10, 5.4.2.2, 5.4.2.5, 5.4.2.6, 5.4.2.8 | MetaCyc_GHNV_448_MONOMER | -
N-Acetyl-D-glucosamine-6-phosphate amidohydrolase | H2O + N-acetyl-D-glucosamine 6-phosphate <=> acetate + 2-ammonio-2-deoxy-D-glucopyranose 6-phosphate(1-) | intracellular | 3.5.1.25 | ANH9381_1948 or MetaCyc_GHNV_1868_MONOMER | -
D-Glucosamine 1-phosphate 1,6-phosphomutase | alpha-D-glucosamine 1-phosphate(1-) <=> 2-ammonio-2-deoxy-D-glucopyranose 6-phosphate(1-) | intracellular | 5.4.2.10, 5.4.2.2 | ANH9381_1260 or MetaCyc_GHNV_1220_MONOMER | -
UTP:alpha-D-galactose-1-phosphate uridylyltransferase | H(+) + diphosphate(3-) + UDP-alpha-D-galactose <=> H(+) + UTP (3-) + alpha-D-galactose 1-phosphate(2-) | intracellular | 2.7.7.10 | ANH9381_1174 or MetaCyc_GHNV_1135_MONOMER | -
ATP:D-galactose 1-phosphotransferase | H(+) + alpha-D-galactose 1-phosphate(2-) + ADP <=> ATP + D-galactopyranose | intracellular | 2.7.1.6 | ANH9381_1175 | -
GTP:alpha-D-mannose-1-phosphate guanylyltransferase | H(+) + GTP + alpha-D-mannose 1-phosphate(2-) <=> diphosphate(3-) + GDP-alpha-D-mannose | intracellular | 2.7.7.13 | - | -
Phosphoenolpyruvate:UDP-N-acetyl-D-glucosamine 1-carboxyvinyl-transferase | UDP-N-acetyl-alpha-D-glucosamine(2-) + phosphoenolpyruvate <=> UDP-N-acetyl-3-O-(1-carboxylatovinyl)-alpha-D-glucosamine + phosphate | intracellular | 2.5.1.7 | ANH9381_1831 or MetaCyc_GHNV_1757_MONOMER | -
UDP-N-acetylmuramate:NADP+ oxidoreductase | H(+) + NADH(2-) + UDP-N-acetyl-3-O-(1-carboxylatovinyl)-alpha-D-glucosamine <=> UDP-N-acetyl-alpha-D-muramate + NAD(+) | intracellular | 1.1.1.158 | ANH9381_0543 | -
UDP-glucose:NAD+ 6-oxidoreductase | H2O + UDP-D-glucose(2-) + 2 NAD(+) <=> 3 H(+) + 2 NADH(2-) + UDP-alpha-D-glucuronate(3-) | intracellular | 1.1.1.22 | ANH9381_0249 | -
UDP-N-acetylmuramate:NADP+ oxidoreductase | H(+) + UDP-N-acetyl-3-O-(1-carboxylatovinyl)-alpha-D-glucosamine + NADPH <=> NADP(+) + UDP-N-acetyl-alpha-D-muramate | intracellular | 1.1.1.158 | ANH9381_0543 or MetaCyc_GHNV_518_MONOMER | -
N-Acetyl-D-glucosamine 6-phosphate 2-epimerase | N-acetyl-D-glucosamine 6-phosphate <=> N-acetyl-D-mannosamine-6-phosphate | intracellular | 5.1.3.9 | ANH9381_1954 or MetaCyc_GHNV_1873_MONOMER | -
ATP:N-acyl-D-mannosamine 6-phosphotransferase | H(+) + N-acetyl-D-mannosamine-6-phosphate + ADP <=> ATP + N-acetyl-alpha-D-mannosamine | intracellular | 2.7.1.59, 2.7.1.60 | ANH9381_1953 | -
D-Mannitol:NAD+ 2-oxidoreductase | pyruvate + N-acetyl-alpha-D-mannosamine <=> N-acetylneuraminate | intracellular | 4.1.3.3 | ANH9381_1951 | -
N-acetylmuramate 6-phosphate hydro-lyase (N-acetyl-D-glucosamine 6-phosphate forming) | (R)-lactate + N-acetyl-D-glucosamine 6-phosphate <=> N-acetyl-beta-muramate 6-phosphate + H2O | intracellular | 4.2.1.126 | ANH9381_0609 or MetaCyc_GHNV_583_MONOMER | -
UDP-N-acetyl-D-glucosamine 2-epimerase | UDP-N-acetyl-alpha-D-glucosamine(2-) <=> UDP-N-acetyl-alpha-D-mannosamine | intracellular | 5.1.3.14 | - | -